Path2Models BMID000000141251: Sulfur metabolism
Organism: Acetobacter pasteurianus IFO 3283-03
13 reactions and 10 genes.
The model assigns no subsystems; reactions are grouped by the KEGG pathway of their KEGG reaction, so a group may be only a fragment of its pathway. Arrows are two-way because the pipeline did not curate directions.

1. O3-acetyl-L-serine:hydrogen-sulfide 2-amino-2-carboxyethyltransferase (MNXR30965_i), EC 2.5.1.47, 2.5.1.49, 2.5.1.65, 4.2.99.8
   acetate + L-cysteine zwitterion <=> O-acetyl-L-serine zwitterion + hydrogen sulfide  (intracellular)
   Genes: APA03_07480 or APA03_22700

2. acetyl-CoA:L-serine O-acetyltransferase (MNXR4808_i), EC 2.3.1.30
   CoA + O-acetyl-L-serine zwitterion <=> acetyl-CoA(4-) + L-serine  (intracellular)
   Genes: APA03_17720

3. O4-succinyl-L-homoserine:hydrogen sulfide S-(3-amino-3-carboxypropyl)transferase (MNXR32404_i), EC 2.5.1.-, 2.5.1.48, 4.2.99.9
   O-succinyl-L-homoserinate(1-) + hydrogen sulfide <=> homocysteine zwitterion + succinate(2-)  (intracellular)
   Genes: APA03_18390

4. Taurine, 2-oxoglutarate:O2 oxidoreductase (sulfite-forming) (MNXR4987_i), EC 1.14.11.17
   CO(2) + ammonioacetaldehyde + succinate(2-) + HSO(3)(-) <=> 2-oxoglutarate + taurine + dioxygen  (intracellular)
   Genes: APA03_13710

5. hydrogen-sulfide:NADP+ oxidoreductase (MNXR32737_i), EC 1.8.1.2, 1.8.2.2
   3 H2O + 3 NADP(+) + hydrogen sulfide <=> 3 H(+) + 3 NADPH + HSO(3)(-)  (intracellular)
   Genes: APA03_11650

6. adenosine 3',5'-bisphosphate,sulfite:oxidized-thioredoxin oxidoreductase (3'-phosphoadenosine-5'-phosphosulfate -forming) (MNXR4102_i), EC 1.8.4.8
   H(+) + thioredoxin disulfide + adenosine 3',5'-bisphosphate + HSO(3)(-) <=> thioredoxin + 3'-phosphoadenosine-5'-phosphosulfate  (intracellular)
   Genes: APA03_11610

7. ATP:adenylylsulfate 3'-phosphotransferase (MNXR513_i), EC 2.7.1.25
   H(+) + 3'-phosphoadenosine-5'-phosphosulfate + ADP <=> adenosine 5'-phosphosulfate + ATP  (intracellular)
   Genes: APA03_11630 or APA03_07200

8. ATP:sulfate adenylyltransferase (MNXR4764_i), EC 2.7.7.4
   H(+) + ATP + sulfate <=> diphosphate(3-) + adenosine 5'-phosphosulfate  (intracellular)
   Genes: APA03_11620 or APA03_11630

9. 3'-Phospho-5'-adenylyl sulfate 3'-phosphohydrolase (MNXR966_i), EC 3.1.3.7
   H2O + 3'-phosphoadenosine-5'-phosphosulfate <=> adenosine 5'-phosphosulfate + phosphate  (intracellular)
   Genes: APA03_07200 or APA03_11630

10. ADP:sulfate adenylyltransferase (MNXR4859_i), EC 2.7.7.5
   H(+) + sulfate + ADP <=> adenosine 5'-phosphosulfate + phosphate  (intracellular)
   Genes: APA03_11620 or APA03_11630

11. Adenylylsulfate sulfohydrolase (MNXR5457_i), EC 3.6.2.1
   H2O + adenosine 5'-phosphosulfate <=> 2 H(+) + AMP + sulfate  (intracellular)
   Genes: APA03_11620 or APA03_11630

12. Hydrogen-sulfide:ferredoxin oxidoreductase (MNXR56739_i), EC 1.8.7.1
   8 H(+) + 3 reduced ferredoxin + HSO(3)(-) <=> 3 oxidized ferredoxin + 3 H2O + hydrogen sulfide  (intracellular)
   Genes: APA03_11650

13. hydrogen-sulfide:acceptor oxidoreductase (MNXR56720_i), EC 1.8.99.1
   3 H2O + hydrogen sulfide + an oxidized electron acceptor <=> 6 H(+) + AH2 + HSO(3)(-)  (intracellular)
   Genes: APA03_11650